Path2Models BMID000000142339: Glycine, serine and threonine metabolism
Organism: Mycobacterium canettii CIPT 140070017
24 reactions and 32 genes.
The model assigns no subsystems; reactions are grouped by the KEGG pathway of their KEGG reaction, so a group may be only a fragment of its pathway. Arrows are two-way because the pipeline did not curate directions.

1. L-serine hydro-lyase (adding homocysteine; L-cystathionine-forming) (MNXR1363_i), EC 4.2.1.22
   H2O + L-cystathionine dizwitterion ⇌ homocysteine zwitterion + L-serine  (intracellular)
   Genes: BN45_30118
   KEGG R01290

2. Trimethylaminoacetate:L-homosysteine S-methyltransferase (MNXR949_i), EC 2.1.1.5
   homocysteine zwitterion + betaine ⇌ N,N-dimethylglycine zwitterion + L-methionine zwitterion  (intracellular)
   Genes: BN45_30183 or BN45_50445 or BN45_50841
   KEGG R02821

3. O-phospho-L-serine phosphohydrolase (MNXR4486_i), EC 3.1.3.2, 3.1.3.26, 3.1.3.3, 3.1.3.8
   H2O + O-phospho-L-serine ⇌ L-serine + phosphate  (intracellular)
   Genes: BN45_60023
   KEGG R00582

4. 5,10-Methylenetetrahydrofolate:glycine hydroxymethyltransferase (MNXR2619_i), EC 2.1.2.1
   (6R)-5,10-methylenetetrahydrofolate + H2O + glycine ⇌ L-serine + (6S)-5,6,7,8-tetrahydrofolate  (intracellular)
   Genes: BN45_10082 or BN45_30135 or BN45_50537
   KEGG R00945

5. L-serine ammonia-lyase (MNXR4812_i), EC 4.2.1.13, 4.3.1.15, 4.3.1.17, 4.3.1.19
   NH4(+) + pyruvate ⇌ L-serine  (intracellular)
   Genes: BN45_10081 or BN45_40036
   KEGG R00220

6. CDP-diacylglycerol:L-serine 3-phosphatidyltransferase (MNXR58187_i), EC 2.7.8.8
   H(+) + CMP + 3-sn-phosphatidyl-L-serine ⇌ a CDP-diacylglycerol + L-serine  (intracellular)
   Genes: BN45_10479
   KEGG R01800

7. L-serine hydro-lyase [adding 1-C-(indol-3-yl)glycerol 3-phosphate; L-tryptophan and glyceraldehyde-3-phosphate-forming] (MNXR5139_i), EC 4.2.1.20
   H2O + D-glyceraldehyde 3-phosphate + L-tryptophan zwitterion ⇌ L-serine + (1S,2R)-1-C-(indol-3-yl)glycerol 3-phosphate(2-)  (intracellular)
   Genes: BN45_40080 or BN45_40081
   KEGG R02722

8. L-serine hydro-lyase (adding hydrogen sulfide, L-cysteine-forming) (MNXR35532_i), EC 4.2.1.22, 4.4.1.1
   H2O + L-cysteine zwitterion ⇌ H(+) + L-serine + hydrogen sulfide  (intracellular)
   Genes: BN45_30118
   KEGG R00891

9. L-Serine:glyoxylate aminotransferase (MNXR5465_i), EC 2.6.1.45
   L-serine + glyoxylate ⇌ glycine + 3-hydroxypyruvate  (intracellular)
   Genes: BN45_10082 or BN45_30135
   KEGG R00588

10. glycine:lipoylprotein oxidoreductase (decarboxylating and acceptor-aminomethylating) (MNXR55549_i), EC 1.4.4.2
   CO(2) + S(8)-aminomethyldihydrolipoylprotein ⇌ glycine + lipoylprotein  (intracellular)
   Genes: BN45_50095
   KEGG R03425

11. dihydrolipoylprotein:NAD+ oxidoreductase (MNXR2572_i), EC 1.8.1.4
   H(+) + NADH(2-) + lipoylprotein ⇌ dihydrolipoylprotein + NAD(+)  (intracellular)
   Genes: BN45_10511 or BN45_20064 or BN45_60341
   KEGG R03815

12. S-aminomethyldihydrolipoylprotein:(6S)-tetrahydrofolate aminomethyltransferase (ammonia-forming) (MNXR55550_i), EC 2.1.2.10
   NH4(+) + dihydrolipoylprotein + (6R)-5,10-methylenetetrahydrofolate ⇌ (6S)-5,6,7,8-tetrahydrofolate + S(8)-aminomethyldihydrolipoylprotein  (intracellular)
   Genes: BN45_50537 or BN45_10082 or BN45_30135
   KEGG R04125

13. 3-Phospho-D-glycerate:NAD+ 2-oxidoreductase (MNXR4184_i), EC 1.1.1.95
   H(+) + NADH(2-) + 3-phospho-hydroxypyruvate ⇌ 3-phospho-D-glycerate + NAD(+)  (intracellular)
   Genes: BN45_10835 or BN45_51416
   KEGG R01513

14. 2-Phospho-D-glycerate 2,3-phosphomutase (MNXR4195_i), EC 5.4.2.1, 5.4.2.4
   3-phospho-D-glycerate ⇌ 2-phospho-D-glycerate  (intracellular)
   Genes: BN45_10540 or BN45_110199 or BN45_50558 or BN45_50795 or BN45_60239
   KEGG R01518

15. ATP:(R)-glycerate 3-phosphotransferase (MNXR2756_i), EC 2.7.1.31
   H(+) + 3-phospho-D-glycerate + ADP ⇌ D-glycerate + ATP  (intracellular)
   Genes: BN45_50531
   KEGG R01514

16. L-Homoserine:NAD+ oxidoreductase (MNXR3044_i), EC 1.1.1.3
   H(+) + NADH(2-) + L-aspartate 4-semialdehyde ⇌ L-homoserine zwitterion + NAD(+)  (intracellular)
   Genes: BN45_30366
   KEGG R01773

17. ATP:L-homoserine O-phosphotransferase (MNXR3047_i), EC 2.7.1.39
   H(+) + O-phosphonato-L-homoserine(2-) + ADP ⇌ ATP + L-homoserine zwitterion  (intracellular)
   Genes: BN45_30368
   KEGG R01771

18. L-homoserine:NADP+ oxidoreductase (MNXR3045_i), EC 1.1.1.3
   H(+) + L-aspartate 4-semialdehyde + NADPH ⇌ L-homoserine zwitterion + NADP(+)  (intracellular)
   Genes: BN45_30366
   KEGG R01775

19. L-Aspartate-4-semialdehyde:NADP+ oxidoreductase (phosphorylating) (MNXR832_i), EC 1.2.1.11
   H(+) + 4-phosphonato-L-aspartic acid(2-) + NADPH ⇌ L-aspartate 4-semialdehyde + NADP(+) + phosphate  (intracellular)
   Genes: BN45_110066
   KEGG R02291

20. ATP:L-aspartate 4-phosphotransferase (MNXR861_i), EC 2.7.2.4
   ATP + L-aspartate(1-) ⇌ 4-phosphonato-L-aspartic acid(2-) + ADP  (intracellular)
   Genes: BN45_110067
   KEGG R00480

21. 3-Phosphoserine:2-oxoglutarate aminotransferase (MNXR32268_i), EC 2.6.1.52
   2-oxoglutarate + O-phospho-L-serine ⇌ 3-phospho-hydroxypyruvate + L-glutamate  (intracellular)
   Genes: BN45_20174
   KEGG R04173

22. L-threonine ammonia-lyase (2-oxobutanoate-forming) (MNXR5058_i), EC 4.3.1.19
   NH4(+) + 2-oxobutanoate ⇌ L-threonine zwitterion  (intracellular)
   Genes: BN45_40036
   KEGG R00996

23. O-phospho-L-homoserine phosphate-lyase (adding water;L-threonine-forming) (MNXR5064_i), EC 4.2.3.1, 4.2.99.2
   O-phosphonato-L-homoserine(2-) + H2O ⇌ L-threonine zwitterion + phosphate  (intracellular)
   Genes: BN45_30367
   KEGG R01466

24. aminoacetone:oxygen oxidoreductase(deaminating) (MNXR314_i), EC 1.4.3.21, 1.4.3.4
   NH4(+) + hydrogen peroxide + methylglyoxal ⇌ ammonioacetone + H2O + dioxygen  (intracellular)
   Genes: BN45_60177
   KEGG R02529

Genes: BN45_10540, BN45_110199, BN45_50558, BN45_50795, BN45_60239, BN45_50531, BN45_10835, BN45_51416, BN45_30118, BN45_110067, BN45_20174, BN45_60023, BN45_10082, BN45_30135, BN45_50537, BN45_40036, BN45_30367, BN45_110066, BN45_10081, BN45_30368, BN45_50095, BN45_30366, BN45_60177, BN45_10511, BN45_20064, BN45_60341, BN45_10479, BN45_40080, BN45_40081, BN45_30183, BN45_50445, BN45_50841